Carbon metabolism - Rahnella aceris ZF458
KEGG pathway race01200
Organism: Rahnella aceris ZF458 (Prokaryotes > Bacteria > Enterobacteria > Rahnella)
Derived from the reference map by orthology, which does not show that the pathway is active here.
Class: Pathway map

Carbon metabolism is the most basic aspect of life. This map presents an overall view of central carbon metabolism, where the number of carbons is shown for each compound denoted by a circle, excluding a cofactor (CoA, CoM, THF, or THMPT) that is replaced by an asterisk. The map contains carbon utilization pathways of glycolysis (map00010), pentose phosphate pathway (map00030), and citrate cycle (map00020), and six known carbon fixation pathways (map00710 and map00720) as well as some pathways of methane metabolism (map00680). The six carbon fixation pathways are: (1) reductive pentose phosphate cycle (Calvin cycle) in plants and cyanobacteria that perform oxygenic photosynthesis, (2) reductive citrate cycle in photosynthetic green sulfur bacteria and some chemolithoautotrophs, (3) 3-hydroxypropionate bi-cycle in photosynthetic green nonsulfur bacteria, two variants of 4-hydroxybutyrate pathways in Crenarchaeota called (4) hydroxypropionate-hydroxybutyrate cycle and (5) dicarboxylate-hydroxybutyrate cycle, and (6) reductive acetyl-CoA pathway in methanogenic bacteria.

[Pentose phosphate pathway (Pentose phosphate cycle) (module M00004, complete in this genome)]
(1) beta-D-Glucose 6-phosphate => D-Glucono-1,5-lactone 6-phosphate. beta-D-Glucose 6-phosphate + NADP+ <=> D-Glucono-1,5-lactone 6-phosphate + NADPH + H+ (R02736, EC 1.1.1.363, 1.1.1.49). Catalysed by glucose-6-phosphate 1-dehydrogenase: zwf (JHW33_06770). Alternatively: beta-D-Glucose 6-phosphate + NAD+ <=> D-Glucono-1,5-lactone 6-phosphate + NADH + H+ (R10907, EC 1.1.1.363). Catalysed by glucose-6-phosphate 1-dehydrogenase: zwf.
(2) D-Glucono-1,5-lactone 6-phosphate => 6-Phospho-D-gluconate. D-Glucono-1,5-lactone 6-phosphate + H2O <=> 6-Phospho-D-gluconate (R02035, EC 3.1.1.31). Catalysed by 6-phosphogluconolactonase: pgl (JHW33_09725).
(3) 6-Phospho-D-gluconate => D-Ribulose 5-phosphate. 6-Phospho-D-gluconate + NADP+ <=> D-Ribulose 5-phosphate + CO2 + NADPH + H+ (R01528, EC 1.1.1.44). Catalysed by 6-phosphogluconate dehydrogenase: gndA (JHW33_03070). Alternatively: 6-Phospho-D-gluconate + NAD+ <=> D-Ribulose 5-phosphate + CO2 + NADH + H+ (R10221, EC 1.1.1.343). Catalysed by 6-phosphogluconate dehydrogenase: gndA.
(4) D-Ribulose 5-phosphate <=> D-Xylulose 5-phosphate (R01529, EC 5.1.3.1). Catalysed by ribulose-phosphate 3-epimerase: rpe (JHW33_17955).
(5) From the product of step 3: D-Ribulose 5-phosphate <=> D-Ribose 5-phosphate. D-Ribose 5-phosphate <=> D-Ribulose 5-phosphate (R01056, EC 5.3.1.6). Catalysed by ribose 5-phosphate isomerase A: rpiA (JHW33_11785).
(6) D-Ribose 5-phosphate + D-Xylulose 5-phosphate <=> Sedoheptulose 7-phosphate + D-Glyceraldehyde 3-phosphate. Sedoheptulose 7-phosphate + D-Glyceraldehyde 3-phosphate <=> D-Ribose 5-phosphate + D-Xylulose 5-phosphate (R01641, EC 2.2.1.1). Catalysed by transketolase: JHW33_00755, JHW33_00760, tkt (JHW33_11850), tkt (JHW33_22135).
(7) Sedoheptulose 7-phosphate + D-Glyceraldehyde 3-phosphate <=> D-Erythrose 4-phosphate + D-Fructose 6-phosphate (R08575, EC 2.2.1.2). Catalysed by transaldolase: tal (JHW33_13175), tal (JHW33_22140).
(8) D-Erythrose 4-phosphate + D-Xylulose 5-phosphate <=> D-Fructose 6-phosphate + D-Glyceraldehyde 3-phosphate. D-Fructose 6-phosphate + D-Glyceraldehyde 3-phosphate <=> D-Erythrose 4-phosphate + D-Xylulose 5-phosphate (R01067, EC 2.2.1.1). Catalysed by transketolase: JHW33_00755, JHW33_00760, tkt.
(9) D-Fructose 6-phosphate <=> alpha-D-Glucose 6-phosphate. alpha-D-Glucose 6-phosphate <=> D-Fructose 6-phosphate (R13199, EC 5.3.1.9). Catalysed by glucose-6-phosphate isomerase: pgi (JHW33_14830).
(10) alpha-D-Glucose 6-phosphate <=> beta-D-Glucose 6-phosphate (R02739, EC 5.3.1.9). Catalysed by glucose-6-phosphate isomerase: pgi.

[Glycolysis (Embden-Meyerhof pathway), glucose => pyruvate (module M00001, complete in this genome)]
(1) alpha-D-Glucose => alpha-D-Glucose 6-phosphate. ATP + alpha-D-Glucose <=> ADP + alpha-D-Glucose 6-phosphate (R01786, EC 2.7.1.2). Catalysed by glucokinase: glk (JHW33_00015).
(2) alpha-D-Glucose 6-phosphate <=> D-Fructose 6-phosphate. Reaction R13199 (pgi), as in step 9 of module M00004.
(3) D-Fructose 6-phosphate => D-Fructose 1,6-bisphosphate. ATP + D-Fructose 6-phosphate <=> ADP + D-Fructose 1,6-bisphosphate (R00756, EC 2.7.1.11). Catalysed by 6-phosphofructokinase 1: pfkA (JHW33_16030); 6-phosphofructokinase 2: pfkB (JHW33_20520).
(4) D-Fructose 1,6-bisphosphate <=> Glycerone phosphate + D-Glyceraldehyde 3-phosphate (R01068, EC 4.1.2.13). Catalysed by fructose-bisphosphate aldolase, class II: fbaA (JHW33_11835); fructose-bisphosphate aldolase, class I: fbaB (JHW33_24130).
(5) Glycerone phosphate <=> D-Glyceraldehyde 3-phosphate. D-Glyceraldehyde 3-phosphate <=> Glycerone phosphate (R01015, EC 5.3.1.1). Catalysed by triosephosphate isomerase (TIM): tpiA (JHW33_16020).
(6) D-Glyceraldehyde 3-phosphate <=> 3-Phospho-D-glyceroyl phosphate. D-Glyceraldehyde 3-phosphate + Orthophosphate + NAD+ <=> 3-Phospho-D-glyceroyl phosphate + NADH + H+ (R01061, EC 1.2.1.12). Catalysed by glyceraldehyde 3-phosphate dehydrogenase (phosphorylating): gap (JHW33_05855), gapA (JHW33_06580).
(7) 3-Phospho-D-glyceroyl phosphate <=> 3-Phospho-D-glycerate. ATP + 3-Phospho-D-glycerate <=> ADP + 3-Phospho-D-glyceroyl phosphate (R01512, EC 2.7.2.3). Catalysed by phosphoglycerate kinase: pgk (JHW33_11840).
(8) 3-Phospho-D-glycerate <=> 2-Phospho-D-glycerate. 2-Phospho-D-glycerate <=> 3-Phospho-D-glycerate (R01518, EC 5.4.2.11, 5.4.2.12). Catalysed by 2,3-bisphosphoglycerate-dependent phosphoglycerate mutase: gpmA (JHW33_09810); 2,3-bisphosphoglycerate-independent phosphoglycerate mutase: gpmM (JHW33_16080); 2,3-bisphosphoglycerate-dependent phosphoglycerate mutase: gpmB (JHW33_13230).
(9) 2-Phospho-D-glycerate <=> Phosphoenolpyruvate. 2-Phospho-D-glycerate <=> Phosphoenolpyruvate + H2O (R00658, EC 4.2.1.11). Catalysed by enolase 1/2/3: eno (JHW33_19920).
(10) Phosphoenolpyruvate => Pyruvate. ATP + Pyruvate <=> ADP + Phosphoenolpyruvate (R00200, EC 2.7.1.40). Catalysed by pyruvate kinase: pyk (JHW33_06780), pykF (JHW33_07925).

[Citrate cycle (TCA cycle, Krebs cycle) (module M00009, complete in this genome)]
(1) Acetyl-CoA + Oxaloacetate <=> Citrate. Citrate + CoA <=> Acetyl-CoA + H2O + Oxaloacetate (R00351, EC 2.3.3.1). Catalysed by citrate synthase: JHW33_09960.
(2) Citrate => Isocitrate. Citrate <=> cis-Aconitate + H2O (R01325, EC 4.2.1.3). Catalysed by aconitate hydratase: acnA (JHW33_04170); aconitate hydratase 2 / 2-methylisocitrate dehydratase: acnB (JHW33_12660). Then: Isocitrate <=> cis-Aconitate + H2O (R01900, EC 4.2.1.3). Catalysed by aconitate hydratase: acnA; aconitate hydratase 2 / 2-methylisocitrate dehydratase: acnB. Alternatively: Citrate <=> Isocitrate (R01324, EC 4.2.1.3). Catalysed by aconitate hydratase: acnA; aconitate hydratase 2 / 2-methylisocitrate dehydratase: acnB.
(3) Isocitrate => 2-Oxoglutarate. Isocitrate + NADP+ <=> Oxalosuccinate + NADPH + H+ (R01899, EC 1.1.1.42). Catalysed by isocitrate dehydrogenase: icd (JHW33_08805). Then: Oxalosuccinate <=> 2-Oxoglutarate + CO2 (R00268, EC 1.1.1.42). Catalysed by isocitrate dehydrogenase: icd. Alternatively: Isocitrate + NADP+ <=> 2-Oxoglutarate + CO2 + NADPH + H+ (R00267, EC 1.1.1.42). Catalysed by isocitrate dehydrogenase: icd.
(4) 2-Oxoglutarate + Enzyme N6-(lipoyl)lysine => [Dihydrolipoyllysine-residue succinyltransferase] S-succinyldihydrolipoyllysine. 2-Oxoglutarate + Thiamin diphosphate <=> 3-Carboxy-1-hydroxypropyl-ThPP + CO2 (R00621, EC 1.2.4.2). Catalysed by 2-oxoglutarate dehydrogenase E1 component: sucA (JHW33_09935). Then: 3-Carboxy-1-hydroxypropyl-ThPP + Enzyme N6-(lipoyl)lysine <=> [Dihydrolipoyllysine-residue succinyltransferase] S-succinyldihydrolipoyllysine + Thiamin diphosphate (R03316, EC 1.2.4.2). Catalysed by 2-oxoglutarate dehydrogenase E1 component: sucA. Alternatively: 2-Oxoglutarate + Enzyme N6-(lipoyl)lysine <=> [Dihydrolipoyllysine-residue succinyltransferase] S-succinyldihydrolipoyllysine + CO2 (R01700, EC 1.2.4.2). Catalysed by 2-oxoglutarate dehydrogenase E1 component: sucA.
(5) [Dihydrolipoyllysine-residue succinyltransferase] S-succinyldihydrolipoyllysine => Succinyl-CoA + Enzyme N6-(dihydrolipoyl)lysine. Succinyl-CoA + Enzyme N6-(dihydrolipoyl)lysine <=> CoA + [Dihydrolipoyllysine-residue succinyltransferase] S-succinyldihydrolipoyllysine (R02570, EC 2.3.1.61). Catalysed by 2-oxoglutarate dehydrogenase E2 component (dihydrolipoamide succinyltransferase): odhB (JHW33_09930).
(6) Enzyme N6-(dihydrolipoyl)lysine => Enzyme N6-(lipoyl)lysine. Enzyme N6-(dihydrolipoyl)lysine + NAD+ <=> Enzyme N6-(lipoyl)lysine + NADH + H+ (R07618, EC 1.8.1.4). Catalysed by dihydrolipoyl dehydrogenase: lpdA (JHW33_12720).
(7) Succinyl-CoA <=> Succinate. ATP + Succinate + CoA <=> ADP + Orthophosphate + Succinyl-CoA (R00405, EC 6.2.1.5). Catalysed by succinyl-CoA synthetase alpha subunit: sucD (JHW33_09920); succinyl-CoA synthetase beta subunit: sucC (JHW33_09925).
(8) Succinate <=> Fumarate. Quinone + Succinate <=> Hydroquinone + Fumarate (R02164, EC 1.3.5.1). Catalysed by succinate dehydrogenase flavoprotein subunit: sdhA (JHW33_09945); succinate dehydrogenase iron-sulfur subunit: JHW33_09940; succinate dehydrogenase cytochrome b subunit: sdhC (JHW33_09955); succinate dehydrogenase membrane anchor subunit: sdhD (JHW33_09950); succinate dehydrogenase flavoprotein subunit: frdA (JHW33_18705); succinate dehydrogenase iron-sulfur subunit: JHW33_18700; succinate dehydrogenase subunit C: frdC (JHW33_18695); succinate dehydrogenase subunit D: frdD (JHW33_18690).
(9) Fumarate <=> (S)-Malate. (S)-Malate <=> Fumarate + H2O (R01082, EC 4.2.1.2). Catalysed by fumarate hydratase, class I: JHW33_24430; fumarate hydratase, class II: fumC (JHW33_05805).
(10) (S)-Malate => Oxaloacetate. (S)-Malate + NAD+ <=> Oxaloacetate + NADH + H+ (R00342, EC 1.1.1.37). Catalysed by malate dehydrogenase: mdh (JHW33_18970). Alternatively: (S)-Malate + Quinone <=> Oxaloacetate + Hydroquinone (R00361, EC 1.1.5.4). Catalysed by malate dehydrogenase (quinone): JHW33_17250, mqo (JHW33_17300).

[Glyoxylate cycle (module M00012, complete in this genome)]
(1) Acetyl-CoA + Oxaloacetate <=> Citrate. Reaction R00351 (JHW33_09960), as in step 1 of module M00009.
(2) Citrate => cis-Aconitate. Reaction R01325 (acnA, acnB), as in step 2 of module M00009.
(3) cis-Aconitate => Isocitrate. Reaction R01900 (acnA, acnB), as in step 2 of module M00009.
(4) Isocitrate => Glyoxylate. Isocitrate <=> Succinate + Glyoxylate (R00479, EC 4.1.3.1). Catalysed by isocitrate/methylisocitrate lyase: aceA (JHW33_14900).
(5) Acetyl-CoA + Glyoxylate <=> (S)-Malate. (S)-Malate + CoA <=> Acetyl-CoA + H2O + Glyoxylate (R00472, EC 2.3.3.9). Catalysed by malate synthase: aceB (JHW33_14905).
(6) (S)-Malate <=> Oxaloacetate. Reaction R00342 (mdh), as in step 10 of module M00009.

[Entner-Doudoroff pathway, glucose-6P => glyceraldehyde-3P + pyruvate (module M00008, complete in this genome)]
(1) beta-D-Glucose 6-phosphate => D-Glucono-1,5-lactone 6-phosphate. Reaction R02736 (zwf), as in step 1 of module M00004.
(2) D-Glucono-1,5-lactone 6-phosphate => 6-Phospho-D-gluconate. Reaction R02035 (pgl), as in step 2 of module M00004.
(3) 6-Phospho-D-gluconate => 2-Dehydro-3-deoxy-6-phospho-D-gluconate. 6-Phospho-D-gluconate <=> 2-Dehydro-3-deoxy-6-phospho-D-gluconate + H2O (R02036, EC 4.2.1.12). Catalysed by phosphogluconate dehydratase: JHW33_05140.
(4) 2-Dehydro-3-deoxy-6-phospho-D-gluconate <=> D-Glyceraldehyde 3-phosphate + Pyruvate (R05605, EC 4.1.2.14). Catalysed by 2-dehydro-3-deoxyphosphogluconate aldolase / (4S)-4-hydroxy-2-oxoglutarate aldolase: JHW33_05145, JHW33_06765.

[Glycine cleavage system (module M00621, complete in this genome)]
(1) Glycine + Lipoylprotein <=> [Protein]-S8-aminomethyldihydrolipoyllysine + CO2 (R03425, EC 1.4.4.2). Catalysed by glycine cleavage system P protein (glycine dehydrogenase): gcvP (JHW33_11725).
(2) [Protein]-S8-aminomethyldihydrolipoyllysine + Tetrahydrofolate <=> Dihydrolipoylprotein + 5,10-Methylenetetrahydrofolate + Ammonia (R04125, EC 2.1.2.10). Catalysed by glycine cleavage system T protein (aminomethyltransferase): gcvT (JHW33_11735).
(3) Dihydrolipoylprotein => Lipoylprotein. Dihydrolipoylprotein + NAD+ <=> Lipoylprotein + NADH + H+ (R03815, EC 1.8.1.4). Catalysed by dihydrolipoyl dehydrogenase: lpdA.
(4) From the substrate of step 2: Glycine + Tetrahydrofolate => Ammonia + 5,10-Methylenetetrahydrofolate. Glycine + Tetrahydrofolate + NAD+ <=> 5,10-Methylenetetrahydrofolate + Ammonia + CO2 + NADH + H+ (R01221, EC 1.4.1.27). Catalysed by glycine cleavage system P protein (glycine dehydrogenase): gcvP; dihydrolipoyl dehydrogenase: lpdA; glycine cleavage system T protein (aminomethyltransferase): gcvT; glycine cleavage system H protein: gcvH (JHW33_11730).

[Serine biosynthesis, glycerate-3P => serine (module M00020, complete in this genome)]
(1) 3-Phospho-D-glycerate => 3-Phosphonooxypyruvate. 3-Phospho-D-glycerate + NAD+ <=> 3-Phosphonooxypyruvate + NADH + H+ (R01513, EC 1.1.1.95). Catalysed by D-3-phosphoglycerate dehydrogenase / 2-oxoglutarate reductase: serA (JHW33_11780).
(2) 3-Phosphonooxypyruvate => O-Phospho-L-serine. O-Phospho-L-serine + 2-Oxoglutarate <=> 3-Phosphonooxypyruvate + L-Glutamate (R04173, EC 2.6.1.52). Catalysed by phosphoserine aminotransferase: serC (JHW33_01775), JHW33_10520.
(3) O-Phospho-L-serine => L-Serine. O-Phospho-L-serine + H2O <=> L-Serine + Orthophosphate (R00582, EC 3.1.3.3). Catalysed by phosphoserine phosphatase: serB (JHW33_13295).

[Pyruvate oxidation, pyruvate => acetyl-CoA (module M00307, complete in this genome)]
(1) Pyruvate + Thiamin diphosphate => 2-(alpha-Hydroxyethyl)thiamine diphosphate. Pyruvate + Thiamin diphosphate <=> 2-(alpha-Hydroxyethyl)thiamine diphosphate + CO2 (R00014, EC 1.2.4.1). Catalysed by pyruvate dehydrogenase E1 component: aceE (JHW33_12730).
(2) 2-(alpha-Hydroxyethyl)thiamine diphosphate + Enzyme N6-(lipoyl)lysine <=> [Dihydrolipoyllysine-residue acetyltransferase] S-acetyldihydrolipoyllysine + Thiamin diphosphate (R03270, EC 1.2.4.1). Catalysed by pyruvate dehydrogenase E1 component: aceE.
(3) [Dihydrolipoyllysine-residue acetyltransferase] S-acetyldihydrolipoyllysine => Acetyl-CoA + Enzyme N6-(dihydrolipoyl)lysine. Acetyl-CoA + Enzyme N6-(dihydrolipoyl)lysine <=> CoA + [Dihydrolipoyllysine-residue acetyltransferase] S-acetyldihydrolipoyllysine (R02569, EC 2.3.1.12). Catalysed by pyruvate dehydrogenase E2 component (dihydrolipoyllysine-residue acetyltransferase): aceF (JHW33_12725).
  Alternative to steps 1-3: Pyruvate => Acetyl-CoA. Pyruvate + CoA + NAD+ <=> Acetyl-CoA + CO2 + NADH + H+ (R00209, EC 1.2.1.104). Catalysed by pyruvate dehydrogenase E1 component: aceE; dihydrolipoyl dehydrogenase: lpdA; pyruvate dehydrogenase E2 component (dihydrolipoyllysine-residue acetyltransferase): aceF. Alternatively: 2 Reduced ferredoxin + Acetyl-CoA + CO2 + 2 H+ <=> 2 Oxidized ferredoxin + Pyruvate + CoA (R01196, EC 1.2.7.1). Catalysed by pyruvate-ferredoxin/flavodoxin oxidoreductase: nifJ (JHW33_06430), nifJ (JHW33_22755). Alternatively: Pyruvate + CoA + Oxidized flavodoxin <=> Acetyl-CoA + CO2 + Reduced flavodoxin (R10866, EC 1.2.8.1). Catalysed by pyruvate-ferredoxin/flavodoxin oxidoreductase: nifJ.
(4) Enzyme N6-(dihydrolipoyl)lysine => Enzyme N6-(lipoyl)lysine. Reaction R07618 (lpdA), as in step 6 of module M00009.

[Cysteine biosynthesis, serine => cysteine (module M00021, complete in this genome)]
(1) L-Serine => O-Acetyl-L-serine. L-Serine + Acetyl-CoA <=> O-Acetyl-L-serine + CoA (R00586, EC 2.3.1.30). Catalysed by serine O-acetyltransferase: cysE (JHW33_16055).
(2) O-Acetyl-L-serine + Hydrogen sulfide => L-Cysteine. O-Acetyl-L-serine + Hydrogen sulfide <=> L-Cysteine + Acetate (R00897, EC 2.5.1.47). Catalysed by cysteine synthase: JHW33_10925, cysK (JHW33_22245).

[Phosphate acetyltransferase-acetate kinase pathway, acetyl-CoA => acetate (module M00579, complete in this genome)]
(1) Acetyl-CoA <=> Acetyl phosphate. Acetyl-CoA + Orthophosphate <=> CoA + Acetyl phosphate (R00230, EC 2.3.1.8). Catalysed by phosphate acetyltransferase: pta (JHW33_00765).
(2) Acetyl phosphate <=> Acetate. ATP + Acetate <=> ADP + Acetyl phosphate (R00315, EC 2.7.2.1). Catalysed by acetate kinase: ackA (JHW33_00770).

[Reductive pentose phosphate cycle (Calvin cycle) (module M00165, partly present)]
(1) CO2 + D-Ribulose 1,5-bisphosphate => 3-Phospho-D-glycerate. Reaction R00024. No gene is listed for this step.
(2) 3-Phospho-D-glycerate <=> 3-Phospho-D-glyceroyl phosphate. Reaction R01512 (pgk), as in step 7 of module M00001.
(3) 3-Phospho-D-glyceroyl phosphate <=> D-Glyceraldehyde 3-phosphate. Reaction R01061 (gap, gapA), as in step 6 of module M00001.
(4) D-Glyceraldehyde 3-phosphate <=> Glycerone phosphate. Reaction R01015 (tpiA), as in step 5 of module M00001.
(5) D-Glyceraldehyde 3-phosphate + Glycerone phosphate <=> D-Fructose 1,6-bisphosphate. Reaction R01068 (fbaA, fbaB), as in step 4 of module M00001.
(6) D-Fructose 1,6-bisphosphate => D-Fructose 6-phosphate. D-Fructose 1,6-bisphosphate + H2O <=> D-Fructose 6-phosphate + Orthophosphate (R00762, EC 3.1.3.11). Catalysed by fructose-1,6-bisphosphatase II: glpX (JHW33_15995); fructose-1,6-bisphosphatase I: fbp (JHW33_18945).
(7) D-Fructose 6-phosphate + D-Glyceraldehyde 3-phosphate <=> D-Erythrose 4-phosphate + D-Xylulose 5-phosphate. Reaction R01067 (JHW33_00755, JHW33_00760, tkt), as in step 8 of module M00004.
(8) D-Erythrose 4-phosphate + Glycerone phosphate => Sedoheptulose 1,7-bisphosphate. Sedoheptulose 1,7-bisphosphate <=> Glycerone phosphate + D-Erythrose 4-phosphate (R01829, EC 4.1.2.13). Catalysed by fructose-bisphosphate aldolase, class II: fbaA; fructose-bisphosphate aldolase, class I: fbaB.
(9) From the product of step 7: D-Erythrose 4-phosphate + D-Fructose 6-phosphate <=> Sedoheptulose 7-phosphate + D-Glyceraldehyde 3-phosphate. Reaction R08575 (tal), as in step 7 of module M00004.
(10) From the product of step 8: Sedoheptulose 1,7-bisphosphate => Sedoheptulose 7-phosphate. Reaction R01845. No gene is listed for this step.
(11) Sedoheptulose 7-phosphate + D-Glyceraldehyde 3-phosphate <=> D-Ribose 5-phosphate + D-Xylulose 5-phosphate. Reaction R01641 (JHW33_00755, JHW33_00760, tkt), as in step 6 of module M00004.
(12) D-Ribose 5-phosphate <=> D-Ribulose 5-phosphate. Reaction R01056 (rpiA), as in step 5 of module M00004.
(13) From the product of step 11: D-Xylulose 5-phosphate <=> D-Ribulose 5-phosphate. Reaction R01529 (rpe), as in step 4 of module M00004.
(14) D-Ribulose 5-phosphate => D-Ribulose 1,5-bisphosphate. ATP + D-Ribulose 5-phosphate <=> ADP + D-Ribulose 1,5-bisphosphate (R01523, EC 2.7.1.19). Catalysed by phosphoribulokinase: JHW33_18050.

[Reductive citrate cycle (Arnon-Buchanan cycle) (module M00173, partly present)]
(1) Acetyl-CoA <=> Pyruvate. Reaction R01196 (nifJ), as in the alternative to steps 1-3 of module M00307. Alternatively: Reaction R10866 (nifJ), as in the alternative to steps 1-3 of module M00307.
(2) Pyruvate => Phosphoenolpyruvate. ATP + Pyruvate + H2O <=> AMP + Phosphoenolpyruvate + Orthophosphate (R00199, EC 2.7.9.2). Catalysed by pyruvate, water dikinase: ppsA (JHW33_07995).
(3) Phosphoenolpyruvate => Oxaloacetate. Orthophosphate + Oxaloacetate <=> H2O + Phosphoenolpyruvate + CO2 (R00345, EC 4.1.1.31). Catalysed by phosphoenolpyruvate carboxylase: ppc (JHW33_15915).
(4) Oxaloacetate <=> (S)-Malate. Reaction R00342 (mdh), as in step 10 of module M00009.
(5) (S)-Malate <=> Fumarate. Reaction R01082 (JHW33_24430, fumC), as in step 9 of module M00009.
(6) Fumarate <=> Succinate. Reaction R02164 (sdhA, JHW33_09940, sdhC, sdhD, frdA, JHW33_18700, frdC, frdD), as in step 8 of module M00009.
(7) Succinate <=> Succinyl-CoA. Reaction R00405 (sucD, sucC), as in step 7 of module M00009.
(8) Succinyl-CoA <=> 2-Oxoglutarate. Reaction R01197. No gene is listed for this step.
(9) 2-Oxoglutarate <=> Isocitrate. Reaction R00267 (icd), as in step 3 of module M00009.
(10) Isocitrate => cis-Aconitate. Reaction R01900 (acnA, acnB), as in step 2 of module M00009.
(11) cis-Aconitate => Citrate. Reaction R01325 (acnA, acnB), as in step 2 of module M00009.
(12) Citrate => (3S)-Citryl-CoA. Reaction R01322. No gene is listed for this step.
(13) (3S)-Citryl-CoA => Oxaloacetate + Acetyl-CoA. Reaction R00354. No gene is listed for this step.

[Methylcitrate cycle (module M00982, partly present)]
(1) Oxaloacetate + Propanoyl-CoA <=> 2-Methylcitrate. Reaction R00931. No gene is listed for this step.
(2) 2-Methylcitrate => 2-Methyl-trans-aconitate. Reaction R11263. No gene is listed for this step.
(3) 2-Methyl-trans-aconitate => (Z)-But-2-ene-1,2,3-tricarboxylate. Reaction R11264. No gene is listed for this step.
  Alternative to steps 2-3: 2-Methylcitrate => (Z)-But-2-ene-1,2,3-tricarboxylate. 2-Methylcitrate <=> (Z)-But-2-ene-1,2,3-tricarboxylate + H2O (R04424, EC 4.2.1.79). Catalysed by 2-methylcitrate dehydratase: JHW33_03625.
(4) (Z)-But-2-ene-1,2,3-tricarboxylate <=> (2S,3R)-3-Hydroxybutane-1,2,3-tricarboxylate. (2S,3R)-3-Hydroxybutane-1,2,3-tricarboxylate <=> (Z)-But-2-ene-1,2,3-tricarboxylate + H2O (R04425, EC 4.2.1.99). Catalysed by aconitate hydratase 2 / 2-methylisocitrate dehydratase: acnB; aconitate hydratase A / 2-methylisocitrate dehydratase: acnA.
(5) (2S,3R)-3-Hydroxybutane-1,2,3-tricarboxylate <=> Succinate. (2S,3R)-3-Hydroxybutane-1,2,3-tricarboxylate <=> Pyruvate + Succinate (R00409, EC 4.1.3.30). Catalysed by isocitrate/methylisocitrate lyase: aceA.
(6) Succinate <=> Fumarate. Reaction R02164 (sdhA, JHW33_09940, sdhC, sdhD, frdA, JHW33_18700, frdC, frdD), as in step 8 of module M00009.
(7) Fumarate <=> (S)-Malate. Reaction R01082 (JHW33_24430, fumC), as in step 9 of module M00009.
(8) (S)-Malate => Oxaloacetate. Reaction R00342 (mdh), as in step 10 of module M00009. Alternatively: Reaction R00361 (JHW33_17250, mqo), as in step 10 of module M00009.

[Further reactions]
  Acetyl-CoA => Malonyl-CoA. ATP + Acetyl-CoA + HCO3- <=> ADP + Orthophosphate + Malonyl-CoA (R00742, EC 6.4.1.2). Catalysed by acetyl-CoA carboxylase, biotin carboxylase subunit: accC (JHW33_14425); acetyl-CoA carboxylase carboxyl transferase subunit alpha: accA (JHW33_21080); acetyl-CoA carboxylase carboxyl transferase subunit beta: accD (JHW33_00660); acetyl-CoA carboxylase biotin carboxyl carrier protein: accB (JHW33_14420).
  3-Hydroxypropionyl-CoA => Propenoyl-CoA. 3-Hydroxypropionyl-CoA <=> Propenoyl-CoA + H2O (R03045, EC 4.2.1.17). Catalysed by 3-hydroxyacyl-CoA dehydrogenase / enoyl-CoA hydratase / 3-hydroxybutyryl-CoA epimerase: fadJ (JHW33_00545); 3-hydroxyacyl-CoA dehydrogenase / enoyl-CoA hydratase / 3-hydroxybutyryl-CoA epimerase / enoyl-CoA isomerase: fadB (JHW33_15135).
  Crotonoyl-CoA <=> (S)-3-Hydroxybutanoyl-CoA. (S)-3-Hydroxybutanoyl-CoA <=> Crotonoyl-CoA + H2O (R03026, EC 4.2.1.17). Catalysed by 3-hydroxyacyl-CoA dehydrogenase / enoyl-CoA hydratase / 3-hydroxybutyryl-CoA epimerase: fadJ; 3-hydroxyacyl-CoA dehydrogenase / enoyl-CoA hydratase / 3-hydroxybutyryl-CoA epimerase / enoyl-CoA isomerase: fadB.
  (S)-3-Hydroxybutanoyl-CoA <=> Acetoacetyl-CoA. (S)-3-Hydroxybutanoyl-CoA + NAD+ <=> Acetoacetyl-CoA + NADH + H+ (R01975, EC 1.1.1.35). Catalysed by 3-hydroxyacyl-CoA dehydrogenase / enoyl-CoA hydratase / 3-hydroxybutyryl-CoA epimerase: fadJ; 3-hydroxyacyl-CoA dehydrogenase / enoyl-CoA hydratase / 3-hydroxybutyryl-CoA epimerase / enoyl-CoA isomerase: fadB.
  Hydrogen peroxide => Oxygen. 2 Hydrogen peroxide <=> Oxygen + 2 H2O (R00009, EC 1.11.1.6). Catalysed by catalase: JHW33_00920, katE (JHW33_15215).
  Glycine => L-Serine. 5,10-Methylenetetrahydrofolate + Glycine + H2O <=> Tetrahydrofolate + L-Serine (R00945, EC 2.1.2.1). Catalysed by glycine hydroxymethyltransferase: JHW33_21850.
  (S)-Malate <=> Pyruvate. (S)-Malate + NAD+ <=> Pyruvate + CO2 + NADH + H+ (R00214, EC 1.1.1.38). Catalysed by malate dehydrogenase (oxaloacetate-decarboxylating): JHW33_01560, JHW33_24440.
  Acetate => Acetyl-CoA. ATP + Acetate + CoA <=> AMP + Diphosphate + Acetyl-CoA (R00235, EC 6.2.1.1). Catalysed by acetyl-CoA synthetase: acs (JHW33_18565).
  CO2 => Formate. CO2 + Hydrogen <=> Formate (R12754, EC 1.17.98.5). Catalysed by formate dehydrogenase (hydrogenase) / hydrogen-dependent carbon dioxide reductase: fdhF (JHW33_00100).
  10-Formyltetrahydrofolate => 5,10-Methenyltetrahydrofolate. 5,10-Methenyltetrahydrofolate + H2O <=> 10-Formyltetrahydrofolate + H+ (R01655, EC 3.5.4.9). Catalysed by methylenetetrahydrofolate dehydrogenase (NADP+) / methenyltetrahydrofolate cyclohydrolase: folD (JHW33_10460).
  5,10-Methenyltetrahydrofolate => 5,10-Methylenetetrahydrofolate. 5,10-Methylenetetrahydrofolate + NADP+ <=> 5,10-Methenyltetrahydrofolate + NADPH (R01220, EC 1.5.1.5). Catalysed by methylenetetrahydrofolate dehydrogenase (NADP+) / methenyltetrahydrofolate cyclohydrolase: folD.
  5,10-Methylenetetrahydrofolate => 5-Methyltetrahydrofolate. 5-Methyltetrahydrofolate + NAD+ <=> 5,10-Methylenetetrahydrofolate + NADH + H+ (R07168, EC 1.5.1.54). Catalysed by methylenetetrahydrofolate reductase (NADH): metF (JHW33_15920).
  2-Dehydro-3-deoxy-D-gluconate => 2-Dehydro-3-deoxy-6-phospho-D-gluconate. ATP + 2-Dehydro-3-deoxy-D-gluconate <=> ADP + 2-Dehydro-3-deoxy-6-phospho-D-gluconate (R01541, EC 2.7.1.45). Catalysed by 2-dehydro-3-deoxygluconokinase: JHW33_17180.
  Oxaloacetate => Phosphoenolpyruvate. ATP + Oxaloacetate <=> ADP + Phosphoenolpyruvate + CO2 (R00341, EC 4.1.1.49). Catalysed by phosphoenolpyruvate carboxykinase (ATP): pckA (JHW33_17880).
  (S)-Malate <=> Pyruvate + CO2. (S)-Malate + NADP+ <=> Pyruvate + CO2 + NADPH + H+ (R00216, EC 1.1.1.40). Catalysed by malate dehydrogenase (oxaloacetate-decarboxylating)(NADP+): maeB (JHW33_22145).
  D-Ribose 5-phosphate <=> 5-Phospho-alpha-D-ribose 1-diphosphate. ATP + D-Ribose 5-phosphate <=> AMP + 5-Phospho-alpha-D-ribose 1-diphosphate (R01049, EC 2.7.6.1). Catalysed by ribose-phosphate pyrophosphokinase: prs (JHW33_05430).
  Succinate semialdehyde <=> 4-Hydroxybutanoic acid. 4-Hydroxybutanoic acid + NAD+ <=> Succinate semialdehyde + NADH + H+ (R01644, EC 1.1.1.61). Catalysed by 4-hydroxybutyrate dehydrogenase / sulfolactaldehyde 3-reductase: yihU (JHW33_14720).
  Crotonoyl-CoA => Butanoyl-CoA. Butanoyl-CoA + NAD+ <=> Crotonoyl-CoA + NADH + H+ (R01171, EC 1.3.1.44). Catalysed by enoyl-[acyl-carrier protein] reductase / trans-2-enoyl-CoA reductase (NAD+): JHW33_25570.
  2-Oxoglutarate => Succinyl-CoA. 2-Oxoglutarate + CoA + NAD+ <=> Succinyl-CoA + CO2 + NADH + H+ (R08549, EC 1.2.1.105). Catalysed by 2-oxoglutarate dehydrogenase E1 component: sucA; dihydrolipoyl dehydrogenase: lpdA; 2-oxoglutarate dehydrogenase E2 component (dihydrolipoamide succinyltransferase): odhB.
  alpha-D-Glucose 6-phosphate <=> beta-D-Fructose 6-phosphate (R02740, EC 5.3.1.9). Catalysed by glucose-6-phosphate isomerase: pgi.
  L-Serine => Ammonia + Pyruvate. L-Serine <=> Pyruvate + Ammonia (R00220, EC 4.3.1.17, 4.3.1.19). Catalysed by L-serine dehydratase: JHW33_08670, JHW33_13475; threonine dehydratase: ilvA (JHW33_15740).
  Ammonia => Carbamoyl phosphate. ATP + Ammonia + HCO3- <=> ADP + Carbamoyl phosphate + H2O (R00150, EC 2.7.2.2). Catalysed by carbamate kinase: arcC (JHW33_13790).
  Formate => CO2. Formate + NAD+ <=> H+ + CO2 + NADH (R00519, EC 1.17.1.9). Catalysed by formate dehydrogenase iron-sulfur subunit: fdxH (JHW33_16850); formate dehydrogenase subunit gamma: fdoI (JHW33_16855).
  D-Gluconic acid => 6-Phospho-D-gluconate. ATP + D-Gluconic acid <=> ADP + 6-Phospho-D-gluconate (R01737, EC 2.7.1.12). Catalysed by gluconokinase: gntK (JHW33_05130), JHW33_17600.
  Formaldehyde => Formate. S-Formylglutathione + H2O <=> Formate + Glutathione (R00527, EC 3.1.2.12). Catalysed by S-formylglutathione hydrolase: fghA (JHW33_01505).
  Formaldehyde => Formate. S-(Hydroxymethyl)glutathione + NAD+ <=> S-Formylglutathione + NADH + H+ (R06983, EC 1.1.1.284). Catalysed by S-(hydroxymethyl)glutathione dehydrogenase / alcohol dehydrogenase: JHW33_01510.

[Modules complete in this genome]
  Serine biosynthesis, glycerate-3P => serine (M00020)
  Cysteine biosynthesis, serine => cysteine (M00021)
  Citrate cycle, first carbon oxidation, oxaloacetate => 2-oxoglutarate (M00010)
  Citrate cycle, second carbon oxidation, 2-oxoglutarate => oxaloacetate (M00011)
  Glyoxylate cycle (M00012)
  Glycolysis, core module involving three-carbon compounds (M00002)
  Pentose phosphate pathway (Pentose phosphate cycle) (M00004)
  PRPP biosynthesis, ribose-5P => PRPP (M00005)
  Pentose phosphate pathway, oxidative phase, glucose-6P => ribulose-5P (M00006)
  Glycolysis (Embden-Meyerhof pathway), glucose => pyruvate (M00001)
  Pentose phosphate pathway, non-oxidative phase, fructose-6P => ribose-5P (M00007)
  Entner-Doudoroff pathway, glucose-6P => glyceraldehyde-3P + pyruvate (M00008)
  Citrate cycle (TCA cycle, Krebs cycle) (M00009)
  Glycine cleavage system (M00621)
  Phosphate acetyltransferase-acetate kinase pathway, acetyl-CoA => acetate (M00579)
  CAM (Crassulacean acid metabolism), dark (M00168)
  Pyruvate oxidation, pyruvate => acetyl-CoA (M00307)
